EhellemSwiss (maureencarey/paradigm): Energy Metabolism
Organism: an organism or community that the file does not name
3 reactions and 2 genes.
The model file names no subsystems; reactions are grouped by the subsystem or pathway that their identifiers have in BiGG, VMH, KEGG or MetaCyc, so a group may be only a fragment of its pathway.

- 3 ADP [cytoplasm] + 10 H+ [extracellular] + 3 Phosphate [cytoplasm] => 3 ATP [cytoplasm] + 3 H2O [cytoplasm] + 7 H+ [cytoplasm]. ATP synthase (10 protons for three ATP), encoded by KMI_100960-t26_1-p1.
- Ferredoxin (reduced form 4:2) + 3 H+ + NADH => Ferredoxin (oxidized form 4:2) + 2 Hydrogen + NAD+ in the cytoplasm. Ferredoxin NADH linked hydrogenase, encoded by KMI_050990-t26_1-p1.
- Ferredoxin (reduced form 4:2) + 2 H+ => Ferredoxin (oxidized form 4:2) + Hydrogen in the cytoplasm. Official Name Ferredoxin hydrogenase, encoded by KMI_050990-t26_1-p1.

Genes: KMI_100960-t26_1-p1, KMI_050990-t26_1-p1